Pathway: Biosynthesis of nucleotide sugars - Acidovorax facilis
KEGG pathway afac01250
Organism: Acidovorax facilis (Prokaryotes > Bacteria > Betaproteobacteria > Acidovorax)
Derived from the reference map by orthology, which does not show that the pathway is active here.
Only part of this genome's gene assignments is listed here.
Class: Pathway map

[UDP-Glc biosynthesis, Glc => UDP-Glc (module M00549, complete in this genome)]
(1) alpha-D-Glucose => alpha-D-Glucose 6-phosphate. ATP + alpha-D-Glucose <=> ADP + alpha-D-Glucose 6-phosphate (R01786, EC 2.7.1.2). Catalysed by glucokinase: glk (ACN9MJ_04810).
(2) alpha-D-Glucose 6-phosphate => D-Glucose 1-phosphate. D-Glucose 1-phosphate <=> alpha-D-Glucose 6-phosphate (R00959, EC 5.4.2.2). Catalysed by phosphomannomutase / phosphoglucomutase: ACN9MJ_12430.
(3) D-Glucose 1-phosphate => UDP-glucose. UTP + D-Glucose 1-phosphate <=> Diphosphate + UDP-glucose (R00289, EC 2.7.7.9). Catalysed by UTP--glucose-1-phosphate uridylyltransferase: galU (ACN9MJ_07230).

[UDP-GlcNAc biosynthesis, prokaryotes, Fru-6P => UDP-GlcNAc (module M00909, complete in this genome)]
(1) D-Fructose 6-phosphate => D-Glucosamine 6-phosphate. L-Glutamine + D-Fructose 6-phosphate <=> L-Glutamate + D-Glucosamine 6-phosphate (R00768, EC 2.6.1.16). Catalysed by glutamine---fructose-6-phosphate transaminase (isomerizing): glmS (ACN9MJ_21420).
(2) D-Glucosamine 6-phosphate => alpha-D-Glucosamine 1-phosphate. Reaction R02060.
(3) alpha-D-Glucosamine 1-phosphate => N-Acetyl-alpha-D-glucosamine 1-phosphate. Acetyl-CoA + alpha-D-Glucosamine 1-phosphate <=> CoA + N-Acetyl-alpha-D-glucosamine 1-phosphate (R05332, EC 2.3.1.157). Catalysed by bifunctional UDP-N-acetylglucosamine pyrophosphorylase / glucosamine-1-phosphate N-acetyltransferase: glmU (ACN9MJ_06070), glmU (ACN9MJ_21455).
(4) N-Acetyl-alpha-D-glucosamine 1-phosphate => UDP-N-acetyl-alpha-D-glucosamine. UTP + N-Acetyl-alpha-D-glucosamine 1-phosphate <=> Diphosphate + UDP-N-acetyl-alpha-D-glucosamine (R00416, EC 2.7.7.23). Catalysed by bifunctional UDP-N-acetylglucosamine pyrophosphorylase / glucosamine-1-phosphate N-acetyltransferase: glmU.

[CMP-KDO biosynthesis, ribulose-5P => CMP-KDO (module M00063, complete in this genome)]
(1) D-Ribulose 5-phosphate => D-Arabinose 5-phosphate. Reaction R01530.
(2) D-Arabinose 5-phosphate => 3-Deoxy-D-manno-octulosonate 8-phosphate. 3-Deoxy-D-manno-octulosonate 8-phosphate + Orthophosphate <=> Phosphoenolpyruvate + D-Arabinose 5-phosphate + H2O (R03254, EC 2.5.1.55). Catalysed by 2-dehydro-3-deoxyphosphooctonate aldolase (KDO 8-P synthase): kdsA (ACN9MJ_17560), kdsA (ACN9MJ_17850).
(3) 3-Deoxy-D-manno-octulosonate 8-phosphate => 3-Deoxy-D-manno-octulosonate. Reaction R03350.
(4) 3-Deoxy-D-manno-octulosonate => CMP-3-deoxy-D-manno-octulosonate. CTP + 3-Deoxy-D-manno-octulosonate <=> Diphosphate + CMP-3-deoxy-D-manno-octulosonate (R03351, EC 2.7.7.38). Catalysed by 3-deoxy-manno-octulosonate cytidylyltransferase (CMP-KDO synthetase): kdsB (ACN9MJ_14255).

[dTDP-L-Rha biosynthesis, Glc-1P => dTDP-L-Rha (module M00793, complete in this genome)]
(1) D-Glucose 1-phosphate => dTDP-glucose. Reaction R02328.
(2) dTDP-glucose => dTDP-4-oxo-6-deoxy-D-glucose. dTDP-glucose <=> dTDP-4-oxo-6-deoxy-D-glucose + H2O (R06513, EC 4.2.1.46). Catalysed by dTDP-glucose 4,6-dehydratase: rfbB (ACN9MJ_03840).
(3) dTDP-4-oxo-6-deoxy-D-glucose => dTDP-4-dehydro-beta-L-rhamnose. Reaction R06514.
(4) dTDP-4-dehydro-beta-L-rhamnose => dTDP-L-rhamnose. dTDP-L-rhamnose + NADP+ <=> dTDP-4-dehydro-beta-L-rhamnose + NADPH + H+ (R02777, EC 1.1.1.133). Catalysed by dTDP-4-dehydrorhamnose reductase: rfbD (ACN9MJ_03845).

[GDP-DDmanHep biosynthesis, sedoheptulose-7P => GDP-DDmanHep (module M01028, partly present)]
(1) Sedoheptulose 7-phosphate <=> D-glycero-alpha-D-manno-Heptose 7-phosphate (R09769, EC 5.3.1.28). Catalysed by D-sedoheptulose 7-phosphate isomerase: ACN9MJ_02455.
(2) D-glycero-alpha-D-manno-Heptose 7-phosphate => D-glycero-alpha-D-manno-Heptose 1,7-bisphosphate. Reaction R09770.
(3) D-glycero-alpha-D-manno-Heptose 1,7-bisphosphate => D-glycero-alpha-D-manno-Heptose 1-phosphate. D-glycero-alpha-D-manno-Heptose 1,7-bisphosphate + H2O <=> D-glycero-alpha-D-manno-Heptose 1-phosphate + Orthophosphate (R09771, EC 3.1.3.83). Catalysed by D-glycero-D-manno-heptose 1,7-bisphosphate phosphatase: gmhB (ACN9MJ_03790).
(4) D-glycero-alpha-D-manno-Heptose 1-phosphate => GDP-D-glycero-alpha-D-manno-heptose. Reaction R09772.

[CDP-Abe biosynthesis, Glc-1P => CDP-Abe (module M01030, partly present)]
(1) D-Glucose 1-phosphate => CDP-glucose. CTP + D-Glucose 1-phosphate <=> Diphosphate + CDP-glucose (R00956, EC 2.7.7.33). Catalysed by glucose-1-phosphate cytidylyltransferase: rfbF (ACN9MJ_22085).
(2) CDP-glucose => CDP-4-dehydro-6-deoxy-D-glucose. CDP-glucose <=> CDP-4-dehydro-6-deoxy-D-glucose + H2O (R02426, EC 4.2.1.45). Catalysed by CDP-glucose 4,6-dehydratase: rfbG (ACN9MJ_22080).
(3) CDP-4-dehydro-6-deoxy-D-glucose => CDP-4-dehydro-3,6-dideoxy-D-glucose. Reaction R03391 or R03392.
(4) CDP-4-dehydro-3,6-dideoxy-D-glucose => CDP-abequose. Reaction R08711.

[Further reactions]
- Sedoheptulose 7-phosphate <=> D-glycero-beta-D-manno-Heptose 7-phosphate (R05645, EC 5.3.1.28). Catalysed by D-sedoheptulose 7-phosphate isomerase: ACN9MJ_02455.
- D-glycero-beta-D-manno-Heptose 1,7-bisphosphate => D-glycero-beta-D-manno-Heptose 1-phosphate. D-glycero-beta-D-manno-Heptose 1,7-bisphosphate + H2O <=> D-glycero-beta-D-manno-Heptose 1-phosphate + Orthophosphate (R05647, EC 3.1.3.82). Catalysed by D-glycero-D-manno-heptose 1,7-bisphosphate phosphatase: gmhB.
- D-Mannose 6-phosphate <=> D-Mannose 1-phosphate (R01818, EC 5.4.2.8). Catalysed by phosphomannomutase / phosphoglucomutase: ACN9MJ_12430.
- GDP-mannose => GDP-4-dehydro-6-deoxy-D-mannose. GDP-mannose <=> GDP-4-dehydro-6-deoxy-D-mannose + H2O (R00888, EC 4.2.1.47). Catalysed by GDPmannose 4,6-dehydratase: gmd (ACN9MJ_04915), gmd (ACN9MJ_09405).
- UDP-N-acetyl-alpha-D-glucosamine <=> UDP-N-acetyl-D-mannosamine (R00420, EC 5.1.3.14). Catalysed by UDP-N-acetylglucosamine 2-epimerase (non-hydrolysing): wecB (ACN9MJ_06115).
- alpha-D-Glucose 6-phosphate <=> D-Fructose 6-phosphate (R13199, EC 5.3.1.9). Catalysed by glucose-6-phosphate isomerase: pgi (ACN9MJ_04825).
- D-Fructose => D-Fructose 6-phosphate. ATP + D-Fructose <=> ADP + D-Fructose 6-phosphate (R00760, EC 2.7.1.4). Catalysed by fructokinase: ACN9MJ_21605.

[Modules complete in this genome]
- CMP-KDO biosynthesis, ribulose-5P => CMP-KDO (M00063)
- UDP-Glc biosynthesis, Glc => UDP-Glc (M00549)
- dTDP-L-Rha biosynthesis, Glc-1P => dTDP-L-Rha (M00793)
- UDP-GlcNAc biosynthesis, prokaryotes, Fru-6P => UDP-GlcNAc (M00909)
- UDP-MurNAc biosynthesis, Fru-6P => UDP-MurNAc (M00995)
- GDP-Man biosynthesis, Fru-6P => GDP-Man (M01000)
- GDP-6-deoxy-Tal biosynthesis, GDP-Man => GDP-6-deoxy-Tal (M01019)
